Cardiolipin Biosynthesis CL(i-13:0/i-21:0/i-16:0/i-24:0) (SMP0060152, PW061100)

Organism: Homo sapiens
Category: Disease

Summary
Cardiolipin (CL) is an important component of the inner mitochondrial membrane where it constitutes about 20% of the total lipid composition. It is essential for the optimal function of numerous enzymes that are involved in mitochondrial energy metabolism. (Wikipedia) Cardiolipin biosynthesis occurs mainly in the mitochondria, but there also exists an alternative synthesis route for CDP-diacylglycerol that takes place in the endoplasmic reticulum. This second route may supplement this pathway. All membrane-localized enzymes are coloured dark green in the image. First, dihydroxyacetone phosphate (or glycerone phosphate) from glycolysis is used by the cytosolic enzyme glycerol-3-phosphate dehydrogenase [NAD(+)] to synthesize sn-glycerol 3-phosphate. Second, the mitochondrial outer membrane enzyme glycerol-3-phosphate acyltransferase esterifies an acyl-group to the sn-1 position of sn-glycerol 3-phosphate to form 1-acyl-sn-glycerol 3-phosphate (lysophosphatidic acid or LPA). Third, the enzyme 1-acyl-sn-glycerol-3-phosphate acyltransferase converts LPA into phosphatidic acid (PA or 1,2-diacyl-sn-glycerol 3-phosphate) by esterifying an acyl-group to the sn-2 position of the glycerol backbone. PA is then transferred to the inner mitochondrial membrane to continue cardiolipin synthesis. Fourth, magnesium-dependent phosphatidate cytidylyltransferase catalyzes the conversion of PA into CDP-diacylglycerol. Fifth, CDP-diacylglycerol--glycerol-3-phosphate 3-phosphatidyltransferase synthesizes phosphatidylglycerophosphate (PGP). Sixth, phosphatidylglycerophosphatase and protein-tyrosine phosphatase dephosphorylates PGP to form phosphatidylglycerol (PG). Last, cardiolipin synthase catalyzes the synthesis of cardiolipin by transferring a phosphatidyl group from a second CDP-diacylglycerol to PG. It requires a divalent metal cation cofactor. Newly synthesized cardiolipins undergo remodeling, a process carried out by the enzyme tafazzin. A mutated tafazzin gene disrupts this post-synthetic remodeling and causes Barth syndrome (BTHS), an X-linked human disease (PMID: 16973164). BTHS patients seem to lack acyl specificity and consequently, many potential cardiolipin species can exist (PMID: 16226238).

Proteins
Phosphatidate cytidylyltransferase 2 (CDS2, O95674); Cardiolipin synthase (CRLS1, Q9UJA2); CDP-diacylglycerol--glycerol-3-phosphate 3-phosphatidyltransferase, mitochondrial (PGS1, Q32NB8); Glycerol-3-phosphate acyltransferase 1, mitochondrial (GPAM, Q9HCL2); Glycerol-3-phosphate dehydrogenase [NAD(+)], cytoplasmic (GPD1, P21695); Phosphatidylglycerophosphatase and protein-tyrosine phosphatase 1 (PTPMT1, Q8WUK0); 1-acyl-sn-glycerol-3-phosphate acyltransferase epsilon (AGPAT5, Q9NUQ2)

Metabolites
CDP-DG(i-13:0/i-21:0); CDP-DG(i-16:0/i-24:0); CL(i-13:0/i-21:0/i-16:0/i-24:0); Coenzyme A; Cytidine monophosphate; Cytidine triphosphate; Dihydroxyacetone phosphate; Glycerol 3-phosphate; Hydrogen Ion; Isoheneicosanoyl-CoA; Isotridecanoyl-CoA; LPA(i-13:0/0:0); NAD; NADH; PA(i-13:0/i-21:0); PG(i-13:0/i-21:0); PGP(i-13:0/i-21:0); Phosphate; Pyrophosphate; Water

Reactions and transport
1. NADH + Dihydroxyacetone phosphate + Hydrogen Ion => NAD + Glycerol 3-phosphate; catalysed by Glycerol-3-phosphate dehydrogenase [NAD(+)], cytoplasmic (GPD1)
2. Isotridecanoyl-CoA + Glycerol 3-phosphate => Coenzyme A + LPA(i-13:0/0:0); catalysed by Glycerol-3-phosphate acyltransferase 1, mitochondrial (GPAM)
3. LPA(i-13:0/0:0) + Isoheneicosanoyl-CoA => Coenzyme A + PA(i-13:0/i-21:0); catalysed by 1-acyl-sn-glycerol-3-phosphate acyltransferase epsilon (AGPAT5)
4. Cytidine triphosphate + PA(i-13:0/i-21:0) => CDP-DG(i-13:0/i-21:0) + Pyrophosphate; catalysed by Phosphatidate cytidylyltransferase 2 (CDS2); EC 2.7.7.41
5. CDP-DG(i-13:0/i-21:0) + Glycerol 3-phosphate => Cytidine monophosphate + PGP(i-13:0/i-21:0); catalysed by CDP-diacylglycerol--glycerol-3-phosphate 3-phosphatidyltransferase, mitochondrial (PGS1); EC 2.7.8.5
6. PGP(i-13:0/i-21:0) + Water => PG(i-13:0/i-21:0) + Phosphate; catalysed by Phosphatidylglycerophosphatase and protein-tyrosine phosphatase 1 (PTPMT1)
7. CDP-DG(i-16:0/i-24:0) + PG(i-13:0/i-21:0) => Cytidine monophosphate + CL(i-13:0/i-21:0/i-16:0/i-24:0); catalysed by Cardiolipin synthase (CRLS1)

Linked pathways
Glycolysis via Dihydroxyacetone phosphate

References
PMID 16678169, PMID 21173190, PMID 22409430, PMID 18238778, PMID 16460752, PMID 24549054, PMID 7772607, PMID 14702039, PMID 17974005